Polyketide sugar unit biosynthesis in Edwardsiella tarda (strain EIB202)
Subsystem of Path2Models BMID000000140397, a genome-scale metabolic model of Edwardsiella tarda (strain EIB202). It holds 2 reactions and 2 genes.
The model assigns no subsystems; reactions are grouped by the KEGG pathway of their KEGG reaction, so a group may be only a fragment of its pathway. Arrows are two-way because the pipeline did not curate directions.

1. dTDPglucose 4,6-hydro-lyase (MNXR5009_i), EC 4.2.1.46
   H2O + dTDP-4-dehydro-6-deoxy-alpha-D-glucose <-> dTDP-alpha-D-glucose  (intracellular)
   Genes: ETAE_0105

2. dTTP:alpha-D-glucose-1-phosphate thymidylyltransferase (MNXR31449_i), EC 2.7.7.24, 2.7.7.33
   H(+) + diphosphate(3-) + dTDP-alpha-D-glucose <-> H(+) + dTTP(3-) + alpha-D-glucose 1-phosphate(2-)  (intracellular)
   Genes: ETAE_0106